One subsystem of Path2Models BMID000000142421, a genome-scale metabolic model of Enterobacter aerogenes EA1509E: 12 reactions and 4 genes.
The model assigns no subsystems; reactions are grouped by the KEGG pathway of their KEGG reaction, so a group may be only a fragment of its pathway. Arrows are two-way because the pipeline did not curate directions.

1. 4-carboxymethylenebut-2-en-4-olide lactonohydrolase, EC 3.1.1.45
   H2O + trans-dienelactone <-> H(+) + maleylacetate  (intracellular)
   Genes: ST548_p4653

2. 4-Carboxymethylenebut-2-en-4-olide lactonohydrolase, EC 3.1.1.45
   H2O + 4-carboxylatomethylenebut-2-en-4-olide <-> H(+) + maleylacetate  (intracellular)
   Genes: ST548_p4653

3. catechol:oxygen 1,2-oxidoreductase, EC 1.13.11.1
   2 H(+) + 2-chloro-cis,cis-muconate(2-) <-> 3-chlorocatechol + dioxygen  (intracellular)
   Genes: ST548_p7158

4. catechol:oxygen 1,2-oxidoreductase, EC 1.13.11.1
   H(+) + 2,3,5-trichloro-cis,cis-muconate(2-) <-> dioxygen + 3,4,6-trichlorocatechol  (intracellular)
   Genes: ST548_p7158

5. benzene,NADH:oxygene 1,2-oxidoreductase, EC 1.14.12.3
   H(+) + NADH(2-) + benzene + dioxygen <-> cis-1,2-dihydrobenzene-1,2-diol + NAD(+)  (intracellular)
   Genes: ST548_p3688

6. R04258, EC 1.13.11.1
   2 H(+) + 3-chloro-cis,cis-muconate(2-) <-> 4-chlorocatechol + dioxygen  (intracellular)
   Genes: ST548_p7158

7. tetrachlorocatechol:oxygen 1,2-oxidoreductase, EC 1.13.11.1
   H(+) + tetrachloro-cis,cis-muconate(2-) <-> dioxygen + tetrachlorocatechol  (intracellular)
   Genes: ST548_p7158

8. 4-carboxymethylenebut-2-en-4-olide lactonohydrolase, EC 3.1.1.45
   H2O + 2,5-dichloro-trans-dienelactone <-> H(+) + 2,5-dichloro-4-oxohex-2-enedioate(2-)  (intracellular)
   Genes: ST548_p4653

9. R05511, EC 3.1.1.45
   H2O + cis-2-chloro-4-carboxylatomethylenebut-2-en-1,4-olide <-> H(+) + 2-chloromaleylacetate  (intracellular)
   Genes: ST548_p4653

10. R05390, EC 5.5.1.1
   H(+) + 3-chloro-cis,cis-muconate(2-) <-> CO(2) + Cl(-) + protoanemonin  (intracellular)
   Genes: ST548_p7160

11. Protoanemonin lactonohydrolase, EC 3.1.1.45
   H2O + protoanemonin <-> H(+) + cis-Acetylacrylate  (intracellular)
   Genes: ST548_p4653

12. 2,3,5-trichlorodienelactone lactonohydrolase, EC 3.1.1.45
   H2O + 2,3,5-Trichlorodienelactone <-> H(+) + 2,3,5-trichloromaleylacetic acid  (intracellular)
   Genes: ST548_p4653

Subsystem: Chlorocyclohexane and chlorobenzene degradation